HOT1A3_DRAM_genome_annotated_KO_2023_05_03_10_00_30_nogap_model_SEED_model (wosnat/HOT1A3-model): Starch and sucrose metabolism
Organism: an organism or community that the file does not name
9 reactions and 9 genes.
The model file names no subsystems; reactions are grouped by the subsystem or pathway that their identifiers have in BiGG, VMH, KEGG or MetaCyc, so a group may be only a fragment of its pathway.

1. 1,4-alpha-D-Glucan:orthophosphate alpha-D-glucosyltransferase (rxn06096_c0), EC 2.4.1.1
   Phosphate + Starch ⇌ Glucose-1-phosphate + Amylose  (cytosol_0)
   Genes: ACZ81_RS11720 or ACZ81_RS09840 or ACZ81_RS07425

2. ATP alpha D glucose 1 phosphate adenylyltransferase (rxn00695_c0), EC 2.7.7.27
   ATP + Glucose-1-phosphate → PPi + ADPglucose  (cytosol_0)
   Genes: ACZ81_RS08230

3. sucrose phosphate alpha D glucosyltransferase (rxn00577_c0), EC 2.4.1.7
   Phosphate + Sucrose ⇌ D-Fructose + Glucose-1-phosphate  (cytosol_0)
   Genes: ACZ81_RS10875 or ACZ81_RS12205

4. D-Glucoside glucohydrolase (rxn06403_c0), EC 3.2.1.21
   H2O + D-Glucoside ⇌ D-Glucose + ROH  (cytosol_0)
   Genes: ACZ81_RS18565

5. alpha,alpha-Trehalose glucohydrolase (rxn00007_c0), EC 3.2.1.28
   H2O + TRHL ⇌ 2 D-Glucose  (cytosol_0)
   Genes: ACZ81_RS01520

6. cellobiose glucohydrolase (rxn00020_c0), EC 3.2.1.21
   H2O + CELB → 2 beta-D-Glucose  (cytosol_0)
   Genes: ACZ81_RS18565

7. UDPglucuronate 4-epimerase (rxn01008_c0), EC 5.1.3.6
   UDPglucuronate ⇌ UDPgalacturonate  (cytosol_0)
   Genes: ACZ81_RS13705

8. cellobiose glucohydrolase (rxn00222_c0), EC 3.2.1.21, 3.2.1.74
   H2O + CELB → 2 D-Glucose  (cytosol_0)
   Genes: ACZ81_RS18565

9. cellobiose glucohydrolase (rxn15007_c0), EC 3.2.1.21
   H2O + beta-Cellobiose → 2 beta-D-Glucose  (cytosol_0)
   Genes: ACZ81_RS18565

Genes: ACZ81_RS11720, ACZ81_RS09840, ACZ81_RS07425, ACZ81_RS08230, ACZ81_RS18565, ACZ81_RS13705, ACZ81_RS01520, ACZ81_RS10875, ACZ81_RS12205